polyprenyl synthesis|Nonmevalonate Branch of Isoprenoid Biosynthesis|Isoprenoid Biosynthesis in an organism or community that the file does not name
Subsystem of MEint3119Balanced (celawson87/reverseEcology), a genome-scale metabolic model of an organism or community that the file does not name. It holds 7 reactions and 4 genes.

reaction | equation | compartment | EC | gene rule | PMID
ATP: 4-(Cytidine 5'-diphospho)-2-C-methyl-D-erythritol | ATP + 4--cytidine5-diphospho-2-C-methyl-D-erythritol <=> ADP + 2-phospho-4--cytidine5-diphospho-2-C-methyl-D-erythritol | cytoplasm | 2.7.1.148 | kb|g.236114.CDS.649 | -
2-Phospho-4-(cytidine 5'-diphospho)-2-C-methyl-D-erythritol | 2-phospho-4--cytidine5-diphospho-2-C-methyl-D-erythritol <=> 2-C-methyl-D-erythritol2-4-cyclodiphosphate + CMP | cytoplasm | 4.6.1.12 | kb|g.236114.CDS.300 | -
1-Deoxy-D-xylulose-5-phosphate isomeroreductase | NADP + 2-C-methyl-D-erythritol4-phosphate <=> H+ + NADPH + 1-deoxy-D-xylulose5-phosphate | cytoplasm | 1.1.1.267 | kb|g.236114.CDS.14 | -
isopentenyl-diphosphate:NAD(P)+ oxidoreductase | H+ + NADPH + 1-Hydroxy-2-methyl-2-butenyl 4-diphosphate => H2O + NADP + Isopentenyldiphosphate | cytoplasm | 1.17.1.2 | kb|g.236114.CDS.834 | -
dimethyallyl diphosphate:NADP+ oxidoreductase | H2O + NADP + DMAPP => H+ + NADPH + 1-Hydroxy-2-methyl-2-butenyl 4-diphosphate | cytoplasm | 1.17.1.2 | kb|g.236114.CDS.834 | -
1-hydroxy-2-methyl-2-(E)-butenyl 4-diphosphate reductase (ipdp) | H+ + NADH + 1-Hydroxy-2-methyl-2-butenyl 4-diphosphate => NAD + H2O + Isopentenyldiphosphate | cytoplasm | 1.17.1.2 | kb|g.236114.CDS.834 | -
1-hydroxy-2-methyl-2-(E)-butenyl 4-diphosphate reductase (dmpp) | H+ + NADH + 1-Hydroxy-2-methyl-2-butenyl 4-diphosphate => NAD + H2O + DMAPP | cytoplasm | 1.17.1.2 | kb|g.236114.CDS.834 | -